One subsystem of 1496.6006.PATRIC.KEGGprot.bhi (csbl/cdifficile_diet_interactions), a genome-scale metabolic model of an organism or community that the file does not name: 19 reactions and 73 genes.
The model file names no subsystems; reactions are grouped by the subsystem or pathway that their identifiers have in BiGG, VMH, KEGG or MetaCyc, so a group may be only a fragment of its pathway.
Gene identifiers with a prefix, such as cdf:CD630_24180, appear to be sequence matches in KEGG and can belong to other species.

1. Protein-N(pai)-phosphohistidine:sugar N(pai)-phosphotransferase, EC 2.7.1.69
   Sorbitol + Protein N-pros-phosphohistidine <-> D-mannitol-1-phosphate + Protein histidine  (cytosol)
   Genes: cdf:CD630_24180 or pdc:CDIF630_00883 or cdf:CD630_07640 or cdf:CD630_07670 or cdf:CD630_24170 or pdc:CDIF630_00884 or cdf:CD630_24140

2. D-Mannitol-1-Phosphate:Nad+ 5-Oxidoreductase, EC 1.1.1.140
   NAD + D-mannitol-1-phosphate <-> 6-O-phosphonato-beta-D-fructofuranose + NADH + H+  (cytosol)
   Genes: cdf:CD630_23310

3. ATP:D-fructose 6-phosphotransferase, EC 2.7.1.1, 2.7.1.4
   ATP + D-Fructose <-> ADP + H+ + 6-O-phosphonato-beta-D-fructofuranose  (cytosol)
   Genes: cdf:CD630_18060

4. D-mannose-6-phosphate aldose-ketose-isomerase, EC 5.3.1.8
   D-mannose-6-phosphate <-> 6-O-phosphonato-beta-D-fructofuranose  (cytosol)
   Genes: cdf:CD630_24910 or pyn:PNA2_1456

5. Diphosphate:Beta-D-Fructose-6-Phosphate 1-Phosphotransferase, EC 2.7.1.90
   PPi + 6-O-phosphonato-beta-D-fructofuranose <-> Phosphate + H+ + 1,6-di-O-phosphonato-beta-D-fructofuranose  (cytosol)
   Genes: cdf:CD630_31100

6. D-sorbitol-6-phosphate:NAD 2-oxidoreductase, EC 1.1.1.140
   NAD + D-mannitol-1-phosphate <-> NADH + H+ + D-fructose-6-phosphate  (cytosol)
   Genes: cdf:CD630_07680

7. Protein-N(pai)-phosphohistidine:sugar N(pai)-phosphotransferase, EC 2.7.1.69
   beta-D-Mannose + Protein N-pros-phosphohistidine <-> D-mannose-6-phosphate + Protein histidine  (cytosol)
   Genes: bcl:ABC4073 or tto:Thethe_01739 or bcoa:BF29_3047 or cdf:CD630_32770 or abae:CL176_08740 or pdc:CDIF630_03351 or cdf:CD630_10740 or cdf:CD630_32780 or lzh:D1B17_12095 or cdf:CD630_04910 or cdf:CD630_02840 or cdf:CD630_30690 or lca:LSEI_2776 or cdf:CD630_30700 or cdf:CD630_04930 or tep:TepRe1_1697 or cdc:CD196_0451 or pdc:CDIF630_03350 or lcs:LCBD_0389

8. D-Mannose 6-phosphate 1,6-phosphomutase, EC 5.4.2.8
   D-Mannose1-phosphate <-> D-mannose-6-phosphate  (cytosol)
   Genes: lmf:LMOf2365_1901

9. Protein-N(pai)-phosphohistidine:sugar N(pai)-phosphotransferase, EC 2.7.1.69
   D-Fructose + Protein N-pros-phosphohistidine <-> D-fructose-1-phosphate + Protein histidine  (cytosol)
   Genes: cdf:CD630_25670 or bpu:BPUM_0217 or cdf:CD630_30150 or cdc:CD196_2334 or cdf:CD630_31340 or cdc:CD196_2867 or far:ABE41_017920 or cdc:CD196_2124 or pdc:CDIF630_03298 or cdf:CD630_02060 or cdf:CD630_25660 or lae:LBAT_0788 or pdc:CDIF630_03417 or tep:TepRe1_2251 or roc:HF520_02025 or puf:UFO1_3332 or gwc:GWCH70_3394 or cdf:CD630_30140 or hli:HLI_15845

10. Fructose-1-Phosphate Kinase, EC 2.7.1.56
   D-fructose-1-phosphate + ATP <-> D-fructose-1,6-bisphosphate + ADP + H+  (cytosol)
   Genes: cdc:CD196_2125

11. D-Fructose 1-phosphate D-glyceraldehyde-3-phosphate-lyase, EC 4.1.2.13
   D-fructose-1-phosphate <-> D-Glyceraldehyde + Glycerone-phosphate  (cytosol)
   Genes: cdc:CD196_0388 or cdf:CD630_31350

12. L-Fuculose-1-Phosphate Lactaldehyde-Lyase, EC 4.1.2.17
   L-Fuculose1-phosphate <-> L-Lactaldehyde + Glycerone-phosphate  (cytosol)
   Genes: cdf:CD630_22770 or cdf:CD630_00450

13. Protein-N(pai)-phosphohistidine:sugar N(pai)-phosphotransferase, EC 2.7.1.69
   D-Mannitol + Protein N-pros-phosphohistidine <-> 1-O-phosphonato-D-mannitol + Protein histidine  (cytosol)
   Genes: cdc:CD196_2177 or dat:HRM2_08670 or cdf:CD630_23320 or esx:ESOMN_v1c03080

14. Protein-N(pai)-phosphohistidine:sugar N(pai)-phosphotransferase, EC 2.7.1.69
   L-Sorbose + Protein N-pros-phosphohistidine <-> L-Sorbose 1P + Protein histidine  (cytosol)
   Genes: cdy:F3K33_23370

15. D-Glucitol:NAD+ 2-oxidoreductase, EC 1.1.1.124, 1.1.1.138, 1.1.1.14
   NAD + Sorbitol <-> NADH + H+ + D-Fructose  (cytosol)
   Genes: cdf:CD630_23240 or cdc:CD196_2134 or cdf:CD630_04900 or cdf:CD630_23230

16. alpha-D-Glucose aldose-ketose-isomerase, EC 5.3.1.5
   ALPHA-D-GLUCOSE <-> D-Fructose  (cytosol)
   Genes: cdf:CD630_30640

17. Mannose-1-Phosphate Guanylyltransferase, EC 2.7.7.13
   D-Mannose1-phosphate + GTP -> GDP-mannose + PPi  (cytosol)
   Genes: cdf:CD630_27790 or ful:C4N20_04100 or pyn:PNA2_1456

18. D-Allose-6-Phosphate Aldose-Ketose-Isomerase, EC 5.3.1.-
   D-Allose 6-phosphate <-> Allulose 6-phosphate  (cytosol)
   Genes: cdf:CD630_34800 or cdf:CD630_23200 or hor:Hore_17930

19. L-fucose:NAD+ 1-oxidoreductase, EC 1.1.1.122
   L-Fucose + NAD <-> L-Fucono-1,5-lactone + NADH + H+  (cytosol)
   Genes: rxy:Rxyl_3006

Genes: cdf:CD630_24180, pdc:CDIF630_00883, cdf:CD630_07640, cdf:CD630_07670, cdf:CD630_24170, pdc:CDIF630_00884, cdf:CD630_24140, cdf:CD630_23240, cdc:CD196_2134, cdf:CD630_04900, cdf:CD630_23230, cdf:CD630_30640, bcl:ABC4073, tto:Thethe_01739, bcoa:BF29_3047, cdf:CD630_32770, abae:CL176_08740, pdc:CDIF630_03351, cdf:CD630_10740, cdf:CD630_32780, lzh:D1B17_12095, cdf:CD630_04910, cdf:CD630_02840, cdf:CD630_30690, lca:LSEI_2776, cdf:CD630_30700, cdf:CD630_04930, tep:TepRe1_1697, cdc:CD196_0451, pdc:CDIF630_03350, lcs:LCBD_0389, cdc:CD196_2125, cdf:CD630_25670, bpu:BPUM_0217, cdf:CD630_30150, cdc:CD196_2334, cdf:CD630_31340, cdc:CD196_2867, far:ABE41_017920, cdc:CD196_2124, pdc:CDIF630_03298, cdf:CD630_02060, cdf:CD630_25660, lae:LBAT_0788, pdc:CDIF630_03417, tep:TepRe1_2251, roc:HF520_02025, puf:UFO1_3332, gwc:GWCH70_3394, cdf:CD630_30140, hli:HLI_15845, cdf:CD630_23310, cdc:CD196_2177, dat:HRM2_08670, cdf:CD630_23320, esx:ESOMN_v1c03080, cdf:CD630_27790, ful:C4N20_04100, pyn:PNA2_1456, cdf:CD630_34800, cdf:CD630_23200, hor:Hore_17930, lmf:LMOf2365_1901, cdf:CD630_18060, cdf:CD630_07680, cdf:CD630_24910, cdc:CD196_0388, cdf:CD630_31350, cdf:CD630_22770, cdf:CD630_00450, cdy:F3K33_23370, cdf:CD630_31100, rxy:Rxyl_3006

Subsystem: Fructose and mannose metabolism